MacPyrAA_SEED_model (natJimenez/eukaryo_methods): Biotin metabolism
Organism: an organism or community that the file does not name
3 reactions and 5 genes.
The model file names no subsystems; reactions are grouped by the subsystem or pathway that their identifiers have in BiGG, VMH, KEGG or MetaCyc, so a group may be only a fragment of its pathway.

reaction | equation | compartment | EC | gene rule | PMID
rxn02297_c0: 6 Carboxyhexanoyl CoA L alanine C carboxyhexanoyltransferase decarboxylating | L-Alanine + H+ + Pimeloyl-CoA => CoA + CO2 + 8-Amino-7-oxononanoate | cytosol_0 | 2.3.1.47 | 8879086.g14018.t1 or 4967635.gm4.20657_g or 9744613.fgenesh2_kg.34__2220__TRINITY_DN18176_c0_g1_i6 | -
rxn02312_m0: S-Adenosyl-L-methionine:8-amino-7-oxononanoate aminotransferase | S-Adenosyl-L-methionine + 8-Amino-7-oxononanoate <=> 7-8-Diaminononanoate + S-Adenosyl-4-methylthio-2-oxobutanoate | mitochondria_0 | 2.6.1.62 | 9808157.estExt_fgenesh2_pm.C_130016 or 1227844.estExt_Genewise1Plus.C_23_t10073 | -
rxn02277_m0: 7,8-Diaminononanoate:carbon-dioxide cyclo-ligase | ATP + CO2 + 7-8-Diaminononanoate => ADP + Phosphate + 3 H+ + Dethiobiotin | mitochondria_0 | 6.3.3.3 | 9808157.estExt_fgenesh2_pm.C_130016 or 1227844.estExt_Genewise1Plus.C_23_t10073 | -

Genes: 9808157.estExt_fgenesh2_pm.C_130016, 1227844.estExt_Genewise1Plus.C_23_t10073, 8879086.g14018.t1, 4967635.gm4.20657_g, 9744613.fgenesh2_kg.34__2220__TRINITY_DN18176_c0_g1_i6